479437.5 (emmamglass/PATHGENN): Alanine, aspartate and glutamate metabolism
Organism: Eggerthella lenta DSM 2243
13 reactions and 28 genes.
The model file names no subsystems; reactions are grouped by the subsystem or pathway that their identifiers have in BiGG, VMH, KEGG or MetaCyc, so a group may be only a fragment of its pathway.
The model names genes by KEGG entries, such as ele:Elen_2781. These are probably homologs, not this organism's own genes.

- NADP + 2 L-Glutamate <=> 2-Oxoglutarate + NADPH + L-Glutamine + H+ in the cytosol. GOGAT (EC 1.4.1.13), encoded by ele:Elen_2781 or cah:CAETHG_1580 or sutt:SUTMEG_07630 or bbay:A4V04_07485 or clj:CLJU_c37240 or cex:CSE_04160.
- H2O + NADP + L-Glutamate <=> NH3 + NADPH + 2-Oxoglutarate + H+ in the cytosol. Glutamate Dehydrogenase 2 (EC 1.4.1.3, 1.4.1.4), encoded by ele:Elen_2781 or cah:CAETHG_1580 or sutt:SUTMEG_07630 or bbay:A4V04_07485 or ele:Elen_1801 or clj:CLJU_c37240 or cex:CSE_04160.
- 2-Oxoglutarate + L-Aspartate <=> L-Glutamate + Oxaloacetate in the cytosol. 2-oxoglutarate-glutamate aminotransferase (EC 2.6.1.1), encoded by ele:Elen_0186 or tna:CTN_1319.
- ATP + NH3 + L-Glutamate => ADP + Phosphate + L-Glutamine + H+ in the cytosol. Glutamate-Ammonia Ligase (EC 6.3.1.2), encoded by ele:Elen_2016 or ele:Elen_0370.
- H2O + L-Glutamine => NH3 + L-Glutamate in the cytosol. GLUN (EC 3.5.1.2, 3.5.1.38, 6.3.5.4), encoded by ele:Elen_1671 or ddn:DND132_2441 or ctc:CTC_01706 or hht:F506_08165 or ele:Elen_1670 or haxi:HAALTHF_04080n.
- L-Glutamate + H+ => CO2 + GABA in the cytosol. GLUDC (EC 4.1.1.15), encoded by ele:Elen_0149.
- 2-Oxoglutarate + L-Alanine <=> Pyruvate + L-Glutamate in the cytosol. ALT (EC 2.6.1.2), encoded by ele:Elen_1468.
- L-Glutamine + D-fructose-6-phosphate <=> L-Glutamate + D-Glucosamine phosphate in the cytosol. Glucosamine--Fructose-6-Phosphate Aminotransferase (Isomerizing) (EC 2.6.1.16), encoded by ele:Elen_2210.
- H2O + ATP + L-Aspartate + L-Glutamine => PPi + AMP + L-Glutamate + 2 H+ + L-Asparagine in the cytosol. AS (EC 6.3.5.4), encoded by ele:Elen_2121 or ele:Elen_0644 or ele:Elen_1053.
- L-Asparagine + H2O => NH3 + L-Aspartate in the cytosol. ASNN (EC 3.5.1.1, 3.5.1.38), encoded by ele:Elen_0759 or hht:F506_08165 or lec:LGMK_02530.
- L-Aspartate <=> NH3 + Fumarate in the cytosol. L-Aspartate ammonia-lyase (EC 3.5.1.38, 4.3.1.1), encoded by nev:NTE_00759.
- L-Argininosuccinate <=> L-Arginine + Fumarate in the cytosol. 2-(Nomega-L-arginino)succinate arginine-lyase (fumarate-forming) (EC 4.3.2.1), encoded by ele:Elen_2338.
- ATP + L-Aspartate + Citrulline => PPi + AMP + 2 H+ + L-Argininosuccinate in the cytosol. ARGSS (EC 6.3.4.5), encoded by ele:Elen_2339.

Genes: ele:Elen_2781, cah:CAETHG_1580, sutt:SUTMEG_07630, bbay:A4V04_07485, clj:CLJU_c37240, cex:CSE_04160, ele:Elen_1801, ele:Elen_0759, hht:F506_08165, lec:LGMK_02530, ele:Elen_1671, ddn:DND132_2441, ctc:CTC_01706, ele:Elen_1670, haxi:HAALTHF_04080n, ele:Elen_2338, ele:Elen_2016, ele:Elen_0370, ele:Elen_0186, tna:CTN_1319, nev:NTE_00759, ele:Elen_2121, ele:Elen_0644, ele:Elen_1053, ele:Elen_0149, ele:Elen_1468, ele:Elen_2210, ele:Elen_2339